Butanoate metabolism in Streptococcus ratti
Subsystem of 1341.5 (emmamglass/ProbioticsAndWomensHealth), a genome-scale metabolic model of Streptococcus ratti. It holds 6 reactions and 4 genes.
The model file names no subsystems; reactions are grouped by the subsystem or pathway that their identifiers have in BiGG, VMH, KEGG or MetaCyc, so a group may be only a fragment of its pathway.
Gene identifiers with a prefix, such as srat:FY406_03525, appear to be sequence matches in KEGG and can belong to other species.

1. butanal dehydrogenase, EC 1.2.1.10, 1.2.1.57, 1.2.1.87
   Butanal + NAD + CoA ⇌ Butyryl-CoA + NADH + H+  (cytosol)
   Genes: srat:FY406_03525 or srat:FY406_07995

2. (S)-2-Hydroxy-2-Methyl-3-Oxobutanoate Carboxy-Lyase, EC 4.1.1.5
   H+ + (2S)-2-hydroxy-2-methyl-3-oxobutanoate → (-)-acetoin + CO2  (cytosol)
   Genes: srat:FY406_10030

3. (R)-Acetoin:NAD+ oxidoreductase, EC 1.1.1.303
   NAD + (-)-acetoin ⇌ NADH + H+ + DTYL  (cytosol)
   Genes: srat:FY406_07030

4. Acetoin:NAD+ oxidoreductase, EC 1.1.1.-, 1.1.1.304, 1.1.1.5
   ACTN + NAD ⇌ DTYL + NADH + H+  (cytosol)
   Genes: srat:FY406_07030

5. (S,S)-Butane-2,3-diol:NAD+ oxidoreductase, EC 1.1.1.76
   (S,S)-2,3-Butanediol + NAD ⇌ NADH + H+ + ACTN  (cytosol)
   Genes: srat:FY406_07030

6. (R,R)-Butane-2,3-diol:NAD+ oxidoreductase, EC 1.1.1.4
   BDOH + NAD ⇌ NADH + H+ + ACTN  (cytosol)
   Genes: srat:FY406_07030